ArabidopsisCoreModel (emilpaulitz/PCM): sucrose synthesis
Organism: Arabidopsis thaliana
4 reactions and 4 genes.

reaction | equation | compartment | EC | gene rule | PMID
F6P kinase | Adenosine triphosphate + D-Fructose 6-phosphate => Adenosine diphosphate + H+ + D-Fructose 2,6-bisphosphate | cytosol | 2.7.1.105 | F2KP | -
F26BP phosphorylase | H2O + D-Fructose 2,6-bisphosphate <=> Orthophosphate + D-Fructose 6-phosphate | cytosol | 3.1.3.46 | F2KP | -
S6P synthase | D-Fructose 6-phosphate + UDP-Glucose => Sucrose-6-phosphate + Uridine diphosphate | cytosol | 2.4.1.14 | SPS1F or SPS1F | -
S6P phosphorylase | H2O + Sucrose-6-phosphate => Orthophosphate + Sucrose | cytosol | 3.1.3.24 | AT2G35840 or SPP2 | -

Genes: F2KP, SPS1F, AT2G35840, SPP2